One subsystem of AGORA2 Escherichia coli KTE142, a genome-scale metabolic model of Escherichia coli KTE142, version 2.01: 206 reactions and 73 genes (part 2 of 2).

reaction | equation | compartment | EC | gene rule | PMID
isotetradecanoyl-1-acylglycerol-3-phosphate O-acyltransferase | 1-isotetradecanoyl-sn-glycerol 3-phosphate (12-methyl-tridecanoyl, iso-C14) + fa1coa,Iso-C14:0 CoA Isotetradecanoyl-CoA → CoA + H+ + 1,2-diisotetradecanoyl-sn-glycerol 3-phosphate (12-methyl-tridecanoyl, iso-C14) | cytosol | 2.3.1.51 | WP_000965712.1 or A1YU_RS10010 | -
isotetradecanoyl-phosphatidate cytidylyltransferase | CTP + H+ + 1,2-diisotetradecanoyl-sn-glycerol 3-phosphate (12-methyl-tridecanoyl, iso-C14) → CDP-1,2-diisotetradecanoylglycerol (12-methyl-tridecanoyl, iso-C14) + Diphosphate | cytosol | 2.7.7.41 | WP_000922446.1 or A1YU_RS02040 or A1YU_RS18340 | -
isotetradecanoyl-CDPdiacylglycerolsn-glycerol-3-phosphate 3-phosphatidyltransferase | CDP-1,2-diisotetradecanoylglycerol (12-methyl-tridecanoyl, iso-C14) + Glycerol 3-phosphate → CMP + H+ + Phosphatidylglycerophosphate (12-methyltridecanoyl, iso-C14) | cytosol | 2.7.8.5 | A1YU_RS18345 or WP_001569991.1 or A1YU_RS15550 | -
isotetradecanoyl-Phosphatidylglycerophosphate phosphohydrolase | H2O + Phosphatidylglycerophosphate (12-methyltridecanoyl, iso-C14) → Phosphatidylglycerol (12-methyltridecanoyl, iso-C14) + phosphate | cytosol | 3.1.3.27 | (A1YU_RS00875 or WP_000154044.1) or (WP_001256538.1 or A1YU_RS18830) | -
isotetradecanoyl-CDPdiacylglycerol-serine O-phosphatidyltransferase | CDP-1,2-diisotetradecanoylglycerol (12-methyl-tridecanoyl, iso-C14) + L-serine → CMP + H+ + Phosphatidylserine (12-methyl-tridecanoyl, iso-C14) | cytosol | 2.7.8.8 | A1YU_RS12085 | -
isotetradecanoyl-phosphatidylserine decarboxylase | H+ + Phosphatidylserine (12-methyl-tridecanoyl, iso-C14) → CO2 + Phosphatidylethanolamine (12-methyl-tridecanoyl, iso-C14) | cytosol | 4.1.1.65 | A1YU_RS04105 | -
isopentadecanoyl-glycerol-3-phosphate O-acyltransferase | Glycerol 3-phosphate + H+ + fa3coa,Iso-C15:0 CoA Isopentadecanoyl-CoA → 1-isopentadecanoyl-sn-glycerol 3-phosphate (13-methyl-tetradecanoyl, iso-C15) + CoA | cytosol | 2.3.1.15 | (WP_001272796.1 or A1YU_RS04685) or (A1YU_RS19725 and A1YU_RS09815) | -
isopentadecanoyl-1-acylglycerol-3-phosphate O-acyltransferase | 1-isopentadecanoyl-sn-glycerol 3-phosphate (13-methyl-tetradecanoyl, iso-C15) + fa3coa,Iso-C15:0 CoA Isopentadecanoyl-CoA → CoA + H+ + 1,2-diisopentadecanoyl-sn-glycerol 3-phosphate (13-methyl-tetradecanoyl, iso-C15) | cytosol | 2.3.1.51 | WP_000965712.1 or A1YU_RS10010 | -
isopentadecanoyl-phosphatidate cytidylyltransferase | CTP + H+ + 1,2-diisopentadecanoyl-sn-glycerol 3-phosphate (13-methyl-tetradecanoyl, iso-C15) → CDP-1,2-diisopentadecanoylglycerol (13-methyl-tetradecanoyl, iso-C15) + Diphosphate | cytosol | 2.7.7.41 | A1YU_RS18340 or A1YU_RS02040 or WP_000922446.1 | -
isopentadecanoyl-CDPdiacylglycerolsn-glycerol-3-phosphate 3-phosphatidyltransferase | CDP-1,2-diisopentadecanoylglycerol (13-methyl-tetradecanoyl, iso-C15) + Glycerol 3-phosphate → CMP + H+ + Phosphatidylglycerophosphate (13-methyltetradecanoyl, iso-C15) | cytosol | 2.7.8.5 | A1YU_RS18345 or A1YU_RS15550 or WP_001569991.1 | -
isopentadecanoyl-Phosphatidylglycerophosphate phosphohydrolase | H2O + Phosphatidylglycerophosphate (13-methyltetradecanoyl, iso-C15) → Phosphatidylglycerol (13-methyltetradecanoyl, iso-C15) + phosphate | cytosol | 3.1.3.27 | (A1YU_RS00875 or WP_000154044.1) or (WP_001256538.1 or A1YU_RS18830) | -
isopentadecanoyl-CDPdiacylglycerol-serine O-phosphatidyltransferase | CDP-1,2-diisopentadecanoylglycerol (13-methyl-tetradecanoyl, iso-C15) + L-serine → CMP + H+ + Phosphatidylserine (13-methyl-tetradecanoyl, iso-C15) | cytosol | 2.7.8.8 | A1YU_RS12085 | -
isopentadecanoyl-phosphatidylserine decarboxylase | H+ + Phosphatidylserine (13-methyl-tetradecanoyl, iso-C15) → CO2 + Phosphatidylethanolamine (13-methyl-tetradecanoyl, iso-C15) | cytosol | 4.1.1.65 | A1YU_RS04105 | -
isohexadecanoyl-glycerol-3-phosphate O-acyltransferase | Glycerol 3-phosphate + H+ + fa6coa,Iso-C16:0 CoA Isohexadecanoyl-CoA → 1-isohexadecanoyl-sn-glycerol 3-phosphate (14-methyl-pentadecanoyl, iso-C16) + CoA | cytosol | 2.3.1.15 | (WP_001272796.1 or A1YU_RS04685) or (A1YU_RS09815 and A1YU_RS19725) | -
isohexadecanoyl-1-acylglycerol-3-phosphate O-acyltransferase | 1-isohexadecanoyl-sn-glycerol 3-phosphate (14-methyl-pentadecanoyl, iso-C16) + fa6coa,Iso-C16:0 CoA Isohexadecanoyl-CoA → CoA + H+ + 1,2-diisohexadecanoyl-sn-glycerol 3-phosphate (14-methyl-pentadecanoyl, iso-C16) | cytosol | 2.3.1.51 | A1YU_RS10010 or WP_000965712.1 | -
isohexadecanoyl-phosphatidate cytidylyltransferase | CTP + H+ + 1,2-diisohexadecanoyl-sn-glycerol 3-phosphate (14-methyl-pentadecanoyl, iso-C16) → CDP-1,2-diisohexadecanoylglycerol (14-methyl-pentadecanoyl, iso-C16) + Diphosphate | cytosol | 2.7.7.41 | A1YU_RS02040 or A1YU_RS18340 or WP_000922446.1 | -
isohexadecanoyl-CDPdiacylglycerolsn-glycerol-3-phosphate 3-phosphatidyltransferase | CDP-1,2-diisohexadecanoylglycerol (14-methyl-pentadecanoyl, iso-C16) + Glycerol 3-phosphate → CMP + H+ + Phosphatidylglycerophosphate (14-methylpentadecanoyl, iso-C16) | cytosol | 2.7.8.5 | A1YU_RS18345 or A1YU_RS15550 or WP_001569991.1 | -
isohexadecanoyl-Phosphatidylglycerophosphate phosphohydrolase | H2O + Phosphatidylglycerophosphate (14-methylpentadecanoyl, iso-C16) → Phosphatidylglycerol (14-methylpentadecanoyl, iso-C16) + phosphate | cytosol | 3.1.3.27 | (A1YU_RS00875 or WP_000154044.1) or (A1YU_RS18830 or WP_001256538.1) | -
isohexadecanoyl-CDPdiacylglycerol-serine O-phosphatidyltransferase | CDP-1,2-diisohexadecanoylglycerol (14-methyl-pentadecanoyl, iso-C16) + L-serine → CMP + H+ + Phosphatidylserine (14-methyl-pentadecanoyl, iso-C16) | cytosol | 2.7.8.8 | A1YU_RS12085 | -
isohexadecanoyl-phosphatidylserine decarboxylase | H+ + Phosphatidylserine (14-methyl-pentadecanoyl, iso-C16) → CO2 + Phosphatidylethanolamine (14-methyl-pentadecanoyl, iso-C16) | cytosol | 4.1.1.65 | A1YU_RS04105 | -
isoheptadecanoyl-glycerol-3-phosphate O-acyltransferase | Glycerol 3-phosphate + fa11coa, Iso-C17:0 CoA Isoheptadecanoyl-CoA → 1-isoheptadecanoyl-sn-glycerol 3-phosphate (15-methyl-hexadecanoyl, iso-C17) + CoA | cytosol | 2.3.1.15 | (A1YU_RS04685 or WP_001272796.1) or (A1YU_RS19725 and A1YU_RS09815) | -
isoheptadecanoyl-1-acylglycerol-3-phosphate O-acyltransferase | 1-isoheptadecanoyl-sn-glycerol 3-phosphate (15-methyl-hexadecanoyl, iso-C17) + fa11coa, Iso-C17:0 CoA Isoheptadecanoyl-CoA → CoA + 1,2-diisoheptadecanoyl-sn-glycerol 3-phosphate (15-methyl-hexadecanoyl, iso-C17) | cytosol | 2.3.1.51 | A1YU_RS10010 or WP_000965712.1 | -
isoheptadecanoyl-phosphatidate cytidylyltransferase | CTP + H+ + 1,2-diisoheptadecanoyl-sn-glycerol 3-phosphate (15-methyl-hexadecanoyl, iso-C17) → CDP-1,2-diisoheptadecanoylglycerol (15-methyl-hexadecanoyl, iso-C17) + Diphosphate | cytosol | 2.7.7.41 | A1YU_RS02040 or A1YU_RS18340 or WP_000922446.1 | -
isoheptadecanoyl-CDPdiacylglycerolsn-glycerol-3-phosphate 3-phosphatidyltransferase | CDP-1,2-diisoheptadecanoylglycerol (15-methyl-hexadecanoyl, iso-C17) + Glycerol 3-phosphate → CMP + H+ + Phosphatidylglycerophosphate (15-methyl-hexadecanoyl, iso-C17) | cytosol | 2.7.8.5 | A1YU_RS18345 or A1YU_RS15550 or WP_001569991.1 | -
isoheptadecanoyl-Phosphatidylglycerophosphate phosphohydrolase | H2O + Phosphatidylglycerophosphate (15-methyl-hexadecanoyl, iso-C17) → Phosphatidylglycerol (15-methyl-hexadecanoyl, iso-C17) + phosphate | cytosol | 3.1.3.27 | (WP_000154044.1 or A1YU_RS00875) or (A1YU_RS18830 or WP_001256538.1) | -
isoheptadecanoyl-CDPdiacylglycerol-serine O-phosphatidyltransferase | CDP-1,2-diisoheptadecanoylglycerol (15-methyl-hexadecanoyl, iso-C17) + L-serine → CMP + H+ + Phosphatidylserine (15-methyl-hexadecanoyl, iso-C17) | cytosol | 2.7.8.8 | A1YU_RS12085 | -
isoheptadecanoyl-phosphatidylserine decarboxylase | H+ + Phosphatidylserine (15-methyl-hexadecanoyl, iso-C17) → CO2 + Phosphatidylethanolamine (15-methyl-hexadecanoyl, iso-C17) | cytosol | 4.1.1.65 | A1YU_RS04105 | -
Glycerol-3-Phosphate Dehydrogenase (NAD) | Glycerol 3-phosphate + NAD+ ⇌ Dihydroxyacetone phosphate + H+ + NADH | cytosol | 1.1.1.94 | A1YU_RS07120 or A1YU_RS07120 | -
Alkaline Phosphatase | Dihydroxyacetone phosphate + H2O → glycerone + phosphate | cytosol | 3.1.3.1 | WP_000114235.1 | -
Acyl-CoA:glycerone-phosphate O-acyltransferase | Acyl coenzyme A + Dihydroxyacetone phosphate ⇌ 1-acylglycerone 3-phosphate(2-) + CoA + H+ | cytosol | - | WP_001122789.1 or A1YU_RS04845 | -
glycerol-3-phosphate dehydrogenase (NADP) | Glycerol 3-phosphate + NADP+ → Dihydroxyacetone phosphate + H+ + NADPH | cytosol | 1.1.1.94 | A1YU_RS07120 or A1YU_RS07120 | -
glycerol-3-phosphate dehydrogenase (ubiquinone-8) | Glycerol 3-phosphate + Ubiquinone-8 → Dihydroxyacetone phosphate + Ubiquinol-8 | cytosol | 1.1.99.5 | WP_000448139.1 | -
glycerol-3-phosphate dehydrogenase (menaquinone-8) | Glycerol 3-phosphate + Menaquinone 8 → Dihydroxyacetone phosphate + Menaquinol 8 | cytosol | 1.1.99.5 | A1YU_RS08085 or ((A1YU_RS13835 or WP_001209921.1) and (A1YU_RS13840 or WP_000857257.1)) | -
glycerol-3-phosphate dehydrogenase (demethylmenaquinone-8) | 2-Demethylmenaquinone 8 + Glycerol 3-phosphate → 2-Demethylmenaquinol 8 + Dihydroxyacetone phosphate | cytosol | 1.1.99.5 | A1YU_RS08085 or ((WP_000857257.1 or A1YU_RS13840) and (WP_001209921.1 or A1YU_RS13835)) | -
glycerol 3 phosphate dehydrogenase FAD irreversible | FAD + Glycerol 3-phosphate → Dihydroxyacetone phosphate + FADH2 | cytosol | - | (WP_001209921.1 or A1YU_RS13835) or A1YU_RS08085 or (A1YU_RS13840 or WP_000857257.1) or WP_000448139.1 | -
Glycerol:NADP+ Oxidoreductase | Glycerol + NADP+ ⇌ D-Glyceraldehyde + H+ + NADPH | cytosol | 1.1.1.72 | WP_001058807.1 | -
Phosphatidylserine syntase (n-C14:0) | CDP-1,2-ditetradecanoylglycerol + L-serine → CMP + H+ + phosphatidylserine (ditetradecanoyl, n-C14:0) | cytosol | 2.7.8.8 | A1YU_RS12085 | -
Phosphatidylserine decarboxylase (n-C14:0) | H+ + phosphatidylserine (ditetradecanoyl, n-C14:0) → CO2 + phosphatidylethanolamine (ditetradecanoyl, n-C14:0) | cytosol | 4.1.1.65 | A1YU_RS04105 | -
N-Acyl-L-amino-acid amidohydrolase | N-Acyl-L-amino acid + H2O ⇌ R total + H+ + L-2-Amino acid | cytosol | - | WP_001277801.1 | -
6-carboxyhexanoate-CoA ligase | ATP + CoA + Pimelate → AMP + Pimeloyl-CoA + Diphosphate | cytosol | 6.2.1.14 | - | -
Choline Phosphate Cytididyltransferase | choline phosphate(1-) + CTP + H+ → CDPcholine + Diphosphate | cytosol | 2.7.7.15 | WP_071594336.1 | -
CDPcholine:1-alkenyl-2-acylglycerol cholinephosphotransferase | 1-Alkenyl-2-acylglycerol + CDPcholine ⇌ Choline plasmalogen + CMP + H+ | cytosol | - | WP_001570032.1 | -
Choline-Phosphate Cytidylyltransferase | CTP + H+ + N-Trimethyl-2-aminoethylphosphonate → CMP-N-trimethyl-2-aminoethylphosphonate + Diphosphate | cytosol | 2.7.7.15 | WP_071594336.1 | -
diacylglycerol kinase (n-C12:0) | 1,2-Diacyl-sn-glycerol (didodecanoyl, n-C12:0) + ATP → ADP + H+ + 1,2-didodecanoyl-sn-glycerol 3-phosphate | cytosol | 2.7.1.107 | WP_000002907.1 or A1YU_RS04680 | -
diacylglycerol kinase (n-C14:0) | 1,2-Diacyl-sn-glycerol (ditetradecanoyl, n-C14:0) + ATP → ADP + H+ + 1,2-ditetradecanoyl-sn-glycerol 3-phosphate | cytosol | 2.7.1.107 | WP_000002907.1 or A1YU_RS04680 | -
diacylglycerol kinase (n-C14:1) | 1,2-Diacyl-sn-glycerol (ditetradec-7-enoyl, n-C14:1) + ATP → ADP + H+ + 1,2-ditetradec-7-enoyl-sn-glycerol 3-phosphate | cytosol | 2.7.1.107 | WP_000002907.1 or A1YU_RS04680 | -
diacylglycerol kinase (n-C16:0) | 1,2-Diacyl-sn-glycerol (dihexadecanoyl, n-C16:0) + ATP → ADP + H+ + 1,2-dihexadecanoyl-sn-glycerol 3-phosphate | cytosol | 2.7.1.107 | WP_000002907.1 or A1YU_RS04680 | -
diacylglycerol kinase (n-C16:1) | 1,2-Diacyl-sn-glycerol (dihexadec-9-enoyl, n-C16:1) + ATP → ADP + H+ + 1,2-dihexadec-9-enoyl-sn-glycerol 3-phosphate | cytosol | 2.7.1.107 | A1YU_RS04680 or WP_000002907.1 | -
diacylglycerol kinase (n-C18:0) | 1,2-Diacyl-sn-glycerol (dioctadecanoyl, n-C18:0) + ATP → ADP + H+ + 1,2-dioctadecanoyl-sn-glycerol 3-phosphate | cytosol | 2.7.1.107 | A1YU_RS04680 or WP_000002907.1 | -
diacylglycerol kinase (n-C18:1) | 1,2-Diacyl-sn-glycerol (dioctadec-11-enoyl, n-C18:1) + ATP → ADP + H+ + 1,2-dioctadec-11-enoyl-sn-glycerol 3-phosphate | cytosol | 2.7.1.107 | A1YU_RS04680 or WP_000002907.1 | -
Ethanolamine-Phosphate Cytidylyltransferase | (2-Aminoethyl)phosphonate + CTP + H+ → CMP-2-aminoethylphosphonate + Diphosphate | cytosol | 2.7.7.14 | A1YU_RS22010 | -
Glycerophosphodiester Phosphodiesterase (Glycerophosphocholine) | sn-Glycero-3-phosphocholine + H2O → Choline + Glycerol 3-phosphate + H+ | cytosol | 3.1.4.2, 3.1.4.46 | (WP_000768973.1 or A1YU_RS07970 or A1YU_RS17720 or WP_000073590.1) or A1YU_RS13850 | -
Choline dehydrogenase (NADP) | Choline + NADP+ ⇌ betaine aldehyde + H+ + NADPH | cytosol | - | A1YU_RS07230 or A1YU_RS19010 or A1YU_RS17550 or WP_001349988.1 or A1YU_RS03550 or A1YU_RS01305 or A1YU_RS05515 or WP_000737339.1 | -
Phosphatidylcholine:Sterol O-Acyltransferase | cholesterol + Phosphatidylcholine → lysophosphatidylcholine + cholesterol ester | cytosol | 2.3.1.43 | A1YU_RS21290 or WP_000524972.1 or WP_000118833.1 | -
Lysolecithin 2,3-acylmutase | 2-Acyl-Sn-Glycero-3-Phosphocholine ⇌ lysophosphatidylcholine | cytosol | - | WP_000071141.1 or A1YU_RS09215 | -
anteisoheptadecanoyl-Diacylglycerol kinase | 1,2-Dianteisoheptadecanoyl-sn-glycerol + ATP → ADP + H+ + 1,2-dianteisoheptadecanoyl-sn-glycerol 3-phosphate (14-methyl-hexadecanoyl, anteiso-C17) | cytosol | 2.7.1.107 | WP_000002907.1 or A1YU_RS04680 | -
anteisopentadecanoyl-Diacylglycerol kinase | 1,2-Dianteisopentadecanoyl-sn-glycerol + ATP → ADP + H+ + 1,2-dianteisopentadecanoyl-sn-glycerol 3-phosphate (12-methyl-tetradecanoyl, anteiso-C15) | cytosol | 2.7.1.107 | A1YU_RS04680 or WP_000002907.1 | -
isoheptadecanoyl-Diacylglycerol kinase | 1,2-Diisoheptadecanoyl-sn-glycerol + ATP → ADP + H+ + 1,2-diisoheptadecanoyl-sn-glycerol 3-phosphate (15-methyl-hexadecanoyl, iso-C17) | cytosol | 2.7.1.107 | WP_000002907.1 or A1YU_RS04680 | -
isohexadecanoyl-Diacylglycerol kinase | 1,2-Diisohexadecanoyl-sn-glycerol + ATP → ADP + H+ + 1,2-diisohexadecanoyl-sn-glycerol 3-phosphate (14-methyl-pentadecanoyl, iso-C16) | cytosol | 2.7.1.107 | A1YU_RS04680 or WP_000002907.1 | -
isopentadecanoyl-Diacylglycerol kinase | 1,2-Diisopentadecanoyl-sn-glycerol + ATP → ADP + H+ + 1,2-diisopentadecanoyl-sn-glycerol 3-phosphate (13-methyl-tetradecanoyl, iso-C15) | cytosol | 2.7.1.107 | WP_000002907.1 or A1YU_RS04680 | -
isotetradecanoyl-Diacylglycerol kinase | 1,2-Diisotetradecanoyl-sn-glycerol + ATP → ADP + H+ + 1,2-diisotetradecanoyl-sn-glycerol 3-phosphate (12-methyl-tridecanoyl, iso-C14) | cytosol | 2.7.1.107 | A1YU_RS04680 or WP_000002907.1 | -
Lysophospholipase L1 (2-acylglycerophosphoethanolamine, n-C12:0) | 1-Acyl-sn-glycero-3-phosphoethanolamine (n-C12:0) + H2O → laurate + sn-Glycero-3-phosphoethanolamine + H+ | cytosol | 3.1.1.5 | WP_000487654.1 or A1YU_RS05790 | -
Glycerophosphodiester phosphodiesterase (Glycerophosphoethanolamine) | sn-Glycero-3-phosphoethanolamine + H2O → Ethanolamine + Glycerol 3-phosphate + H+ | cytosol | 3.1.4.46 | (WP_000768973.1 or A1YU_RS07970 or A1YU_RS17720 or WP_000073590.1) or A1YU_RS13850 | -
Lysophospholipase L1 (2-acylglycerophosphoethanolamine, n-C14:0) | 1-Acyl-sn-glycero-3-phosphoethanolamine (n-C14:0) + H2O → sn-Glycero-3-phosphoethanolamine + H+ + tetradecanoate (n-C14:0) | cytosol | 3.1.1.5 | A1YU_RS05790 or WP_000487654.1 | -
Lysophospholipase L1 (2-acylglycerophosphoethanolamine, n-C14:1) | 1-Acyl-sn-glycero-3-phosphoethanolamine (n-C14:1) + H2O → sn-Glycero-3-phosphoethanolamine + H+ + tetradecenoate (n-C14:1) | cytosol | 3.1.1.5 | WP_000487654.1 or A1YU_RS05790 | -
Lysophospholipase L1 (2-acylglycerophosphoethanolamine, n-C16:0) | 1-Acyl-sn-glycero-3-phosphoethanolamine (n-C16:0) + H2O → sn-Glycero-3-phosphoethanolamine + H+ + Hexadecanoate (n-C16:0) | cytosol | 3.1.1.5 | A1YU_RS05790 or WP_000487654.1 | -
Lysophospholipase L1 (2-acylglycerophosphoethanolamine, n-C16:1) | 1-Acyl-sn-glycero-3-phosphoethanolamine (n-C16:1) + H2O → sn-Glycero-3-phosphoethanolamine + H+ + Hexadecenoate (n-C16:1) | cytosol | 3.1.1.5 | A1YU_RS05790 or WP_000487654.1 | -
Lysophospholipase L1 (2-acylglycerophosphoethanolamine, n-C18:0) | 1-Acyl-sn-glycero-3-phosphoethanolamine (n-C18:0) + H2O → sn-Glycero-3-phosphoethanolamine + H+ + octadecanoate (n-C18:0) | cytosol | 3.1.1.5 | WP_000487654.1 or A1YU_RS05790 | -
Lysophospholipase L1 (2-acylglycerophosphoethanolamine, n-C18:1) | 1-Acyl-sn-glycero-3-phosphoethanolamine (n-C18:1) + H2O → sn-Glycero-3-phosphoethanolamine + H+ + octadecenoate (n-C18:1) | cytosol | 3.1.1.5 | WP_000487654.1 or A1YU_RS05790 | -
Lysophospholipase L1 (2-acylglycerophosphoglycerol, n-C12:0) | 1-Acyl-sn-glycero-3-phosphoglycerol (n-C12:0) + H2O → laurate + Glycerophosphoglycerol + H+ | cytosol | 3.1.1.5 | WP_000487654.1 or A1YU_RS05790 | -
Glycerophosphodiester phosphodiesterase (Glycerophosphoglycerol) | Glycerophosphoglycerol + H2O → Glycerol 3-phosphate + Glycerol + H+ | cytosol | 3.1.4.46 | (A1YU_RS07970 or WP_000768973.1 or WP_000073590.1 or A1YU_RS17720) or A1YU_RS13850 | -
Lysophospholipase L1 (2-acylglycerophosphoglycerol, n-C14:0) | 1-Acyl-sn-glycero-3-phosphoglycerol (n-C14:0) + H2O → Glycerophosphoglycerol + H+ + tetradecanoate (n-C14:0) | cytosol | 3.1.1.5 | A1YU_RS05790 or WP_000487654.1 | -
Lysophospholipase L1 (2-acylglycerophosphoglycerol, n-C14:1) | 1-Acyl-sn-glycero-3-phosphoglycerol (n-C14:1) + H2O → Glycerophosphoglycerol + H+ + tetradecenoate (n-C14:1) | cytosol | 3.1.1.5 | A1YU_RS05790 or WP_000487654.1 | -
Lysophospholipase L1 (2-acylglycerophosphoglycerol, n-C16:0) | 1-Acyl-sn-glycero-3-phosphoglycerol (n-C16:0) + H2O → Glycerophosphoglycerol + H+ + Hexadecanoate (n-C16:0) | cytosol | 3.1.1.5 | A1YU_RS05790 or WP_000487654.1 | -
Lysophospholipase L1 (2-acylglycerophosphoglycerol, n-C16:1) | 1-Acyl-sn-glycero-3-phosphoglycerol (n-C16:1) + H2O → Glycerophosphoglycerol + H+ + Hexadecenoate (n-C16:1) | cytosol | 3.1.1.5 | WP_000487654.1 or A1YU_RS05790 | -
Lysophospholipase L1 (2-acylglycerophosphoglycerol, n-C18:0) | 1-Acyl-sn-glycero-3-phosphoglycerol (n-C18:0) + H2O → Glycerophosphoglycerol + H+ + octadecanoate (n-C18:0) | cytosol | 3.1.1.5 | A1YU_RS05790 or WP_000487654.1 | -
Lysophospholipase L1 (2-acylglycerophosphoglycerol, n-C18:1) | 1-Acyl-sn-glycero-3-phosphoglycerol (n-C18:1) + H2O → Glycerophosphoglycerol + H+ + octadecenoate (n-C18:1) | cytosol | 3.1.1.5 | WP_000487654.1 or A1YU_RS05790 | -
Lysophospholipase L2 (2-acylglycerophosphotidate, n-C12:0) | 2-dodecanoyl-sn-glycerol 3-phosphate + H2O → laurate + Glycerol 3-phosphate + 2 H+ | cytosol | 3.1.1.5 | WP_000487654.1 or A1YU_RS05790 | -
Lysophospholipase L2 (2-acylglycerophosphotidate, n-C14:0) | 2-tetradecanoyl-sn-glycerol 3-phosphate + H2O → Glycerol 3-phosphate + 2 H+ + tetradecanoate (n-C14:0) | cytosol | 3.1.1.5 | WP_000487654.1 or A1YU_RS05790 | -
Lysophospholipase L2 (2-acylglycerophosphotidate, n-C14:1) | 2-tetradec-7-enoyl-sn-glycerol 3-phosphate + H2O → Glycerol 3-phosphate + 2 H+ + tetradecenoate (n-C14:1) | cytosol | 3.1.1.5 | WP_000487654.1 or A1YU_RS05790 | -
Lysophospholipase L2 (2-acylglycerophosphotidate, n-C16:0) | 2-hexadecanoyl-sn-glycerol 3-phosphate + H2O → Glycerol 3-phosphate + 2 H+ + Hexadecanoate (n-C16:0) | cytosol | 3.1.1.5 | A1YU_RS05790 or WP_000487654.1 | -
Lysophospholipase L2 (2-acylglycerophosphotidate, n-C16:1) | 2-hexadec-9-enoyl-sn-glycerol 3-phosphate + H2O → Glycerol 3-phosphate + 2 H+ + Hexadecenoate (n-C16:1) | cytosol | 3.1.1.5 | WP_000487654.1 or A1YU_RS05790 | -
Lysophospholipase L2 (2-acylglycerophosphotidate, n-C18:0) | 2-octadecanoyl-sn-glycerol 3-phosphate + H2O → Glycerol 3-phosphate + 2 H+ + octadecanoate (n-C18:0) | cytosol | 3.1.1.5 | A1YU_RS05790 or WP_000487654.1 | -
Lysophospholipase L2 (2-acylglycerophosphotidate, n-C18:1) | 2-octadec-11-enoyl-sn-glycerol 3-phosphate + H2O → Glycerol 3-phosphate + 2 H+ + octadecenoate (n-C18:1) | cytosol | 3.1.1.5 | WP_000487654.1 or A1YU_RS05790 | -
Lysophospholipase L2 (2-acylglycerophosphoethanolamine, n-C12:0) | 2-Acyl-sn-glycero-3-phosphoethanolamine (n-C12:0) + H2O → laurate + sn-Glycero-3-phosphoethanolamine + H+ | cytosol | 3.1.1.5 | WP_000487654.1 or A1YU_RS05790 | -
Lysophospholipase L2 (2-acylglycerophosphoethanolamine, n-C14:0) | 2-Acyl-sn-glycero-3-phosphoethanolamine (n-C14:0) + H2O → sn-Glycero-3-phosphoethanolamine + H+ + tetradecanoate (n-C14:0) | cytosol | 3.1.1.5 | A1YU_RS05790 or WP_000487654.1 | -
Lysophospholipase L2 (2-acylglycerophosphoethanolamine, n-C14:1) | 2-Acyl-sn-glycero-3-phosphoethanolamine (n-C14:1) + H2O → sn-Glycero-3-phosphoethanolamine + H+ + tetradecenoate (n-C14:1) | cytosol | 3.1.1.5 | WP_000487654.1 or A1YU_RS05790 | -
Lysophospholipase L2 (2-acylglycerophosphoethanolamine, n-C16:0) | 2-Acyl-sn-glycero-3-phosphoethanolamine (n-C16:0) + H2O → sn-Glycero-3-phosphoethanolamine + H+ + Hexadecanoate (n-C16:0) | cytosol | 3.1.1.5 | A1YU_RS05790 or WP_000487654.1 | -
Lysophospholipase L2 (2-acylglycerophosphoethanolamine, n-C16:1) | 2-Acyl-sn-glycero-3-phosphoethanolamine (n-C16:1) + H2O → sn-Glycero-3-phosphoethanolamine + H+ + Hexadecenoate (n-C16:1) | cytosol | 3.1.1.5 | A1YU_RS05790 or WP_000487654.1 | -
Lysophospholipase L2 (2-acylglycerophosphoethanolamine, n-C18:0) | 2-Acyl-sn-glycero-3-phosphoethanolamine (n-C18:0) + H2O → sn-Glycero-3-phosphoethanolamine + H+ + octadecanoate (n-C18:0) | cytosol | 3.1.1.5 | WP_000487654.1 or A1YU_RS05790 | -
Lysophospholipase L2 (2-acylglycerophosphoethanolamine, n-C18:1) | 2-Acyl-sn-glycero-3-phosphoethanolamine (n-C18:1) + H2O → sn-Glycero-3-phosphoethanolamine + H+ + octadecenoate (n-C18:1) | cytosol | 3.1.1.5 | A1YU_RS05790 or WP_000487654.1 | -
Lysophospholipase L2 (2-acylglycerophosphoglycerol, n-C12:0) | 2-Acyl-sn-glycero-3-phosphoglycerol (n-C12:0) + H2O → laurate + Glycerophosphoglycerol + H+ | cytosol | 3.1.1.5 | WP_000487654.1 or A1YU_RS05790 | -
Lysophospholipase L2 (2-acylglycerophosphoglycerol, n-C14:0) | 2-Acyl-sn-glycero-3-phosphoglycerol (n-C14:0) + H2O → Glycerophosphoglycerol + H+ + tetradecanoate (n-C14:0) | cytosol | 3.1.1.5 | WP_000487654.1 or A1YU_RS05790 | -
Lysophospholipase L2 (2-acylglycerophosphoglycerol, n-C14:1) | 2-Acyl-sn-glycero-3-phosphoglycerol (n-C14:1) + H2O → Glycerophosphoglycerol + H+ + tetradecenoate (n-C14:1) | cytosol | 3.1.1.5 | WP_000487654.1 or A1YU_RS05790 | -
Lysophospholipase L2 (2-acylglycerophosphoglycerol, n-C16:0) | 2-Acyl-sn-glycero-3-phosphoglycerol (n-C16:0) + H2O → Glycerophosphoglycerol + H+ + Hexadecanoate (n-C16:0) | cytosol | 3.1.1.5 | A1YU_RS05790 or WP_000487654.1 | -
Lysophospholipase L2 (2-acylglycerophosphoglycerol, n-C16:1) | 2-Acyl-sn-glycero-3-phosphoglycerol (n-C16:1) + H2O → Glycerophosphoglycerol + H+ + Hexadecenoate (n-C16:1) | cytosol | 3.1.1.5 | A1YU_RS05790 or WP_000487654.1 | -
Lysophospholipase L2 (2-acylglycerophosphoglycerol, n-C18:0) | 2-Acyl-sn-glycero-3-phosphoglycerol (n-C18:0) + H2O → Glycerophosphoglycerol + H+ + octadecanoate (n-C18:0) | cytosol | 3.1.1.5 | A1YU_RS05790 or WP_000487654.1 | -
Lysophospholipase L2 (2-acylglycerophosphoglycerol, n-C18:1) | 2-Acyl-sn-glycero-3-phosphoglycerol (n-C18:1) + H2O → Glycerophosphoglycerol + H+ + octadecenoate (n-C18:1) | cytosol | 3.1.1.5 | A1YU_RS05790 or WP_000487654.1 | -
Serine-phosphoethanolamine ethanolaminephosphohydrolase | H2O + Serine phosphoethanolamine ⇌ O-phosphonatoethanaminium(1-) + H+ + L-serine | cytosol | - | A1YU_RS09955 | -
Phosphoethanolamine Cytidyltransferase | CTP + O-phosphonatoethanaminium(1-) + H+ → CDP-ethanolamine(1-) + Diphosphate | cytosol | 2.7.7.14 | A1YU_RS22010 | -
Alkyl Acylglycerol Phosphoethanolamine Transferase | 1-alkyl 2-acylglycerol + CDP-ethanolamine(1-) + H+ → 1-alkyl 2-acylglycerol 3-phosphoethanolamine + CMP + H2O | cytosol | - | WP_000964126.1 or A1YU_RS02545 | -
S-Adenosyl-L-Methionine:Ethanolamine-Phosphate N-Methyltransferase | S-Adenosyl-L-methionine + O-phosphonatoethanaminium(1-) ⇌ N-methylethanolaminium phosphate(1-) + S-Adenosyl-L-homocysteine + H+ | cytosol | 2.1.1.103 | WP_001570501.1 | -
CTP:N-methylethanolamine-phosphate cytidylyltransferase | N-methylethanolaminium phosphate(1-) + CTP + H+ ⇌ CDP-N-methylethanolamine + Diphosphate | cytosol | - | A1YU_RS11435 or WP_000246138.1 | -

Subsystem: Glycerophospholipid metabolism